One subsystem of KBase model GCF_000024785.1, a genome-scale metabolic model of Gordonia bronchialis DSM 43247: 7 reactions and 8 genes.
The model file names no subsystems; reactions are grouped by the subsystem or pathway that their identifiers have in BiGG, VMH, KEGG or MetaCyc, so a group may be only a fragment of its pathway.

1. UDP-N-acetylmuramate:NADP+ oxidoreductase, EC 1.1.1.158, 1.3.1.98
   NADP + UDP-MurNAc <=> NADPH + H+ + UDP-N-acetylglucosamine enolpyruvate  (cytosol)
   Genes: GBRO_RS03840

2. Phosphoenolpyruvate:UDP-N-acetyl-D-glucosamine 1-carboxyvinyl-transferase, EC 2.5.1.7
   UDP-N-acetylglucosamine + Phosphoenolpyruvate <=> Phosphate + UDP-N-acetylglucosamine enolpyruvate  (cytosol)
   Genes: GBRO_RS09485

3. chitobiose N-acetylglucosaminohydrolase, EC 3.2.1.52
   H2O + Chitobiose => 2 N-Acetyl-D-glucosamine  (cytosol)
   Genes: GBRO_RS22130

4. Acetyl-CoA:D-glucosamine-1-phosphate N-acetyltransferase, EC 2.3.1.157
   Acetyl-CoA + D-Glucosamine1-phosphate => CoA + H+ + N-Acetyl-D-glucosamine1-phosphate  (cytosol)
   Genes: GBRO_RS07575

5. UTP:N-acetyl-alpha-D-glucosamine-1-phosphate uridylyltransferase, EC 2.7.7.23
   UTP + N-Acetyl-D-glucosamine1-phosphate <=> PPi + UDP-N-acetylglucosamine  (cytosol)
   Genes: GBRO_RS07575

6. UDP-N-acetyl-D-glucosamine 4-epimerase, EC 5.1.3.2, 5.1.3.7
   UDP-N-acetylglucosamine <=> UDP-N-acetyl-D-galactosamine  (cytosol)
   Genes: GBRO_RS04960 and GBRO_RS02915

7. D-Glucosamine 1-phosphate 1,6-phosphomutase, EC 5.4.2.10
   D-Glucosamine1-phosphate <=> D-Glucosamine phosphate  (cytosol)
   Genes: GBRO_RS08300 and GBRO_RS12420

Subsystem: Amino sugar and nucleotide sugar metabolism